BPE_RA11 (Devlin-Moyer/macaw): pentose phosphate pathway (partial)
Organism: an organism or community that the file does not name
3 reactions and 2 genes.

1. ribulose phosphate 3-epimerase;ribulose-phosphate 3-epimerase;pentose-5-phosphate 3-epimerase, EC 5.1.3.1
   D-ribulose 5-phosphate <=> D-xylulose 5-phosphate  (system)
   Genes: BP3266

2. transketolase;D-fructose 6-phosphate:D-glyceraldehyde-3-phosphate glycolaldehydetransferase, EC 2.2.1.1
   D-erythrose 4-phosphate + D-xylulose 5-phosphate <=> beta-D-fructofuranose 6-phosphate + D-glyceraldehyde 3-phosphate  (system)
   Genes: BP0999

3. sedoheptulose-7-phosphate:D-glyceraldehyde-3-phosphate glycoaldehyde transferase;transketolase, EC 2.2.1.1
   Sedoheptulose7-phosphate + D-glyceraldehyde 3-phosphate <=> ribose-5-phosphate + D-xylulose 5-phosphate  (system)
   Genes: BP0999